Automatically generated model for Zebrafish-Brain-dko - Zebrafish-Brain-dko (SimonLammmm/ad-pd-retinoid): Biosynthesis of unsaturated fatty acids
Organism: an organism or community that the file does not name
5 reactions.
The model file names no subsystems; reactions are grouped by the subsystem or pathway that their identifiers have in BiGG, VMH, KEGG or MetaCyc, so a group may be only a fragment of its pathway.

1. [mitochondria] (R2174_m), EC 2.3.1.16
   Acetyl-CoA [mitochondrial matrix] + C226coa c [mitochondrial inner membrane] ⇌ CoA [mitochondrial matrix] + (6Z,9Z,12Z,15Z,18Z,21Z)-3-Oxotetracosahexa-6,9,12,15,18,21-enoyl-CoA [mitochondrial inner membrane]
   KEGG R07937

2. [mitochondrial inner membrane] (R2175_m), EC 2.3.1.16
   Acetyl-CoA [mitochondrial matrix] + C226coa c [mitochondrial inner membrane] ⇌ CoA [mitochondrial matrix] + (6Z,9Z,12Z,15Z,18Z,21Z)-3-Oxotetracosahexa-6,9,12,15,18,21-enoyl-CoA [mitochondrial inner membrane]
   KEGG R07937

3. [mitochondria] (R2184_m), EC 2.3.1.16
   Acetyl-CoA + Dcsptn1coa c ⇌ CoA + (6Z,9Z,12Z,15Z,18Z)-3-Oxotetracosapenta-6,9,12,15,18-enoyl-CoA  (mitochondrial matrix)
   KEGG R07953

4. [mitochondrial inner membrane] (R2185_m), EC 2.3.1.16
   Acetyl-CoA + Dcsptn1coa c ⇌ CoA + (6Z,9Z,12Z,15Z,18Z)-3-Oxotetracosapenta-6,9,12,15,18-enoyl-CoA  (mitochondrial matrix)
   KEGG R07953

5. Icosanoyl-CoA hydrolase [cytosol] (R2196_c), EC 3.1.2.2
   H2O + Arachidyl-CoA → CoA + Arachidic acid  (cytoplasm)
   KEGG R08175